AGORA2 Bacillus subtilis subsp subtilis str JH642: Folate metabolism
Organism: Bacillus subtilis subsp subtilis str JH642
21 reactions and 21 genes.

1. 4-amino-4-deoxychorismate synthase, EC 2.6.1.85
   chorismate + L-glutamine => 4-amino-4-deoxychorismate + L-glutamate  (cytosol)
   Genes: 535025.4.75_22.peg or 535025.4.76_21.peg

2. 4-aminobenzoate synthase, EC 4.1.3.38
   4-amino-4-deoxychorismate => 4-Aminobenzoate + H+ + Pyruvate  (cytosol)
   Genes: 535025.4.77.peg

3. dihydropteroate synthase, EC 2.5.1.15
   2-Amino-4-hydroxy-6-hydroxymethyl-7,8-dihydropteridine + 4-Aminobenzoate => Dihydropteroate + H2O  (cytosol)
   Genes: JH642_RS00455

4. dihydrofolate synthase, EC 6.3.2.12
   ATP + Dihydropteroate + L-glutamate => ADP + 7,8-Dihydrofolate + H+ + phosphate  (cytosol)
   Genes: 535025.4.4054_11_19.peg

5. dihydrofolate reductase, EC 1.5.1.3
   7,8-Dihydrofolate + NADP+ <=> Folate + NADPH  (cytosol)
   Genes: JH642_RS11940

6. Dihydrofolate Reductase, EC 1.5.1.3
   7,8-Dihydrofolate + H+ + NADPH <=> NADP+ + 5,6,7,8-Tetrahydrofolate  (cytosol)
   Genes: 535025.4.1210_12.peg or 535025.4.3391_12.peg or 535025.4.78_16.peg

7. TetrahydrofolateL-glutamate gamma-ligase (ADP-forming), EC 6.3.2.17
   ATP + L-glutamate + 5,6,7,8-Tetrahydrofolate => ADP + H+ + phosphate + Tetrahydrofolyl-[Glu](2)  (cytosol)
   Genes: 535025.4.4054_11_19.peg

8. Folylpolyglutamate Synthetase (10Fthf), EC 6.3.2.17
   10-Formyltetrahydrofolate + ATP + 4 L-glutamate => 10-formyltetrahydrofolate-[Glu](5) + ADP + 3 H2O + H+ + phosphate  (cytosol)
   Genes: JH642_RS15235 and JH642_RS15235

9. alkaline phosphatase (Dihydroneopterin), EC 3.1.3.1
   7,8-dihydroneopterin 3-triphosphate(4-) + 3 H2O => Dihydroneopterin + 2 H+ + 3 phosphate  (cytosol)
   Genes: JH642_RS03240 or JH642_RS05275

10. dihydroneopterin aldolase, EC 4.1.2.25
   Dihydroneopterin => 2-Amino-4-hydroxy-6-hydroxymethyl-7,8-dihydropteridine + glycolaldehyde  (cytosol)
   Genes: 535025.4.79_7.peg

11. 2-amino-4-hydroxy-6-hydroxymethyldihydropteridine diphosphokinase, EC 2.7.6.3
   2-Amino-4-hydroxy-6-hydroxymethyl-7,8-dihydropteridine + ATP => 2-Amino-4-hydroxy-6-hydroxymethyl-7,8-dihydropteridine diphosphate + AMP + H+  (cytosol)
   Genes: 535025.4.3491_1.peg or 535025.4.80.peg

12. Meso-diaminopimelate D-dehydrogenase, EC 1.4.1.16
   meso-2,6-Diaminoheptanedioate + H2O + NADP+ <=> H+ + L-2-Amino-6-oxopimelate + NADPH + Ammonium  (cytosol)
   Genes: 535025.4.3555.peg

13. 5-Formethyltetrahydrofolate Cyclo-Ligase, EC 6.3.3.2
   5-formyltetrahydrofolate(2-) + ATP => ADP + 5,10-Methenyltetrahydrofolate + phosphate  (cytosol)
   Genes: JH642_RS13560

14. Methenyltetrahydrofolate Cyclohydrolase, EC 3.5.4.9
   H2O + 5,10-Methenyltetrahydrofolate <=> 10-Formyltetrahydrofolate + H+  (cytosol)
   Genes: JH642_RS13265 and JH642_RS13265

15. formyltetrahydrofolate deformylase, EC 3.5.1.10
   10-Formyltetrahydrofolate + H2O => Formate + H+ + 5,6,7,8-Tetrahydrofolate  (cytosol)
   Genes: JH642_RS07285

16. Methylenetetrahydrofolate Dehydrogenase (NADP), EC 1.5.1.5
   5,10-Methylenetetrahydrofolate + NADP+ <=> 5,10-Methenyltetrahydrofolate + NADPH  (cytosol)
   Genes: JH642_RS13265 and JH642_RS13265

17. methylenetetrahydrofolate reductase NADPH2, EC 1.5.1.20
   5-Methyltetrahydrofolate + NADP+ <=> 2 H+ + 5,10-Methylenetetrahydrofolate + NADPH  (cytosol)
   Genes: JH642_RS06110

18. GTP 7, 8-8, 9-Dihydrolase, EC 3.5.4.16
   GTP + H2O => Formamidopyrimidine nucleoside triphosphate  (cytosol)
   Genes: JH642_RS12445

19. Formamidopyrimidine Nucleoside Triphosphate 7, 8-8, 9-Dihydrolase, EC 3.5.4.16
   Formamidopyrimidine nucleoside triphosphate + H2O => 2,5-Diaminopyrimidine nucleoside triphosphate + Formate + H+  (cytosol)
   Genes: JH642_RS12445

20. GTP 7, 8-8, 9-Dihydrolase, EC 3.5.4.16
   2,5-Diaminopyrimidine nucleoside triphosphate => 2,5-Diamino-6-(5-triphosphoryl-3,4-trihydroxy-2-oxopentyl)- amino-4-oxopyrimidine  (cytosol)
   Genes: JH642_RS12445

21. 2-Amino-4-Hydroxy-6- (Erythro-1, 2, 3-Trihydroxypropyl) Dihydropteridine Triphosphate 7, 8-8, 9-Dihydrolase, EC 3.5.4.16
   7,8-dihydroneopterin 3-triphosphate(4-) + H2O => 2,5-Diamino-6-(5-triphosphoryl-3,4-trihydroxy-2-oxopentyl)- amino-4-oxopyrimidine  (cytosol)
   Genes: JH642_RS12445